A KEGG organism pathway
Organism: Arthrobacter sp. TES (Prokaryotes > Bacteria > Actinomycetota > Arthrobacter)
Genes are placed on KEGG's reference pathway by orthology. The organism may not use every step.
Only part of this genome's gene assignments is listed here.

Reactions:
  L-Tyrosine <=> 3-(4-Hydroxyphenyl)pyruvate. L-Tyrosine + 2-Oxoglutarate <=> 3-(4-Hydroxyphenyl)pyruvate + L-Glutamate (R00734, EC 2.6.1.1). Catalysed by aspartate aminotransferase: IG195_13195.

The pathway described above: Novobiocin biosynthesis - Arthrobacter sp. TES
KEGG pathway artt00401
Class: Metabolism > Biosynthesis of other secondary metabolites
